One subsystem of GCA_003269275.1 (dienerlab/2026_strain_course), a genome-scale metabolic model of an organism or community that the file does not name: 5 reactions and 5 genes.

1. hydrogen-carbonate:L-glutamine amido-ligase (ADP-forming, carbamate-phosphorylating), EC 6.3.5.5
   H2O + 2 ATP + L-Glutamine + H2CO3 -> Phosphate + 2 H+ + 2 ADP + L-Glutamate + Carbamoylphosphate  (cytosol)
   Genes: QLTS01000004_1_68 and QLTS01000004_1_69

2. Carbamoyl-phosphate:L-ornithine carbamoyltransferase, EC 2.1.3.3
   Carbamoylphosphate + Ornithine -> Phosphate + H+ + Citrulline  (cytosol)
   Genes: QLTS01000006_1_75

3. L-Citrulline:L-aspartate ligase (AMP-forming), EC 6.3.4.5
   ATP + L-Aspartate + Citrulline -> PPi + 2 H+ + AMP + L-Argininosuccinate  (cytosol)
   Genes: QLTS01000006_1_76

4. 2-(Nomega-L-arginino)succinate arginine-lyase (fumarate-forming), EC 4.3.2.1
   L-Argininosuccinate <-> Fumarate + L-Arginine  (cytosol)
   Genes: QLTS01000006_1_77

5. rxn07456, EC 6.3.5.5
   NH3 + 2 ATP + H2CO3 -> Phosphate + 2 H+ + 2 ADP + Carbamoylphosphate  (cytosol)
   Genes: QLTS01000004_1_68 and QLTS01000004_1_69

Subsystem: L-arginine biosynthesis IV (archaebacteria)